target_model_Cluster01_t1pks_nrps (kaist-sbml/gem), a genome-scale metabolic model of an organism or community that the file does not name: subsystems with one or two reactions

1. glyoxalate carboligase, EC 4.1.1.47
   H+ + 2 Glyoxylate -> 2-Hydroxy-3-oxopropanoate + CO2  (cytoplasm)
   Genes: XNR_RS03160 or XNR_RS20910 or XNR_RS06545 or XNR_RS03295
2. glycerate kinase, EC 2.7.1.31
   ATP + (R)-Glycerate -> ADP + H+ + 3-Phospho-D-glycerate  (cytoplasm)
   Genes: XNR_RS02280 or XNR_RS23450
Subsystem: Glyoxylate Metabolism

1. ATP:N-ribosylnicotinamide 5'-phosphotransferase
   ADP + H+ + NMN <-> ATP + beta-nicotinamide D-riboside  (cytoplasm)
   Genes: XNR_RS28825 or XNR_RS06420 or XNR_RS19205 or XNR_RS19195 or XNR_RS16600 or XNR_RS11685 or XNR_RS01290 or XNR_RS05495 or XNR_RS12815 or XNR_RS16740 or XNR_RS00230 or XNR_RS02310 or XNR_RS25840 or XNR_RS16230 or XNR_RS26665 or XNR_RS12275 or XNR_RS04230 or XNR_RS15670 or XNR_RS11665 or XNR_RS01130 or XNR_RS24245 or XNR_RS20770 or XNR_RS10945 or XNR_RS19155 or XNR_RS16025 or XNR_RS28440 or XNR_RS09655 or XNR_RS13355 or XNR_RS13100 or XNR_RS26580 or XNR_RS09050 or XNR_RS10970 or XNR_RS00705 or XNR_RS27595 or XNR_RS29390 or XNR_RS13745 or XNR_RS27395 or XNR_RS10390 or XNR_RS12205 or XNR_RS00050 or XNR_RS09875 or XNR_RS15255
2. Deamino-NAD+ nucleotidohydrolase
   Deamino-NAD+ + H2O <-> Nicotinate D-ribonucleotide + 2 H+ + AMP  (cytoplasm)
   Genes: XNR_RS11070
Subsystem: Nicotinate and nicotinamide metabolism

1. N-Formimino-L-glutamate iminohydrolase
   N-Formimidoyl-L-glutamate + H2O <-> N-formyl-L-glutamate(2-) + Ammonium  (cytoplasm)
   Genes: XNR_RS09765
2. Imidazole acetaldehyde:NAD+ oxidoreductase
   NADH + 2 H+ + imidazole-4-acetate <-> imidazole-4-acetaldehyde + H2O + NAD+  (cytoplasm)
   Genes: XNR_RS19840
Subsystem: Histidine metabolism

1. N6-dimethylallyladenine:(acceptor) oxidoreductase
   a reduced electron acceptor + 3-methylbut-2-enal + Adenine <-> A + H2O + N(6)-dimethylallyladenine  (cytoplasm)
   Genes: XNR_RS05025
2. delta2-isopentenyl-diphosphate:tRNA isopentenyltransferase
   Diphosphate + a tRNA containing N6-dimethylallyladenosine <-> Dimethylallyl diphosphate + tRNA  (cytoplasm)
   Genes: XNR_RS05320
Subsystem: Zeatin biosynthesis

1. 1-hydroxymethylnaphthalene:NAD+ oxidoreductase
   NADH + 1-naphthaldehyde + H+ <-> NAD+ + (1-naphthyl)methanol  (cytoplasm)
   Genes: XNR_RS12315 or XNR_RS28890
2. (2-naphthyl)methanol:NAD+ oxidoreductase
   NADH + H+ + 2-naphthaldehyde <-> NAD+ + (2-naphthyl)methanol  (cytoplasm)
   Genes: XNR_RS12315 or XNR_RS28890
Subsystem: Naphthalene degradation

1. retinol:NAD+ oxidoreductase
   All-trans-Retinal + H+ + NADH <-> all-trans-retinol + NAD+  (cytoplasm)
   Genes: XNR_RS12315 or XNR_RS28890
Subsystem: Retinol metabolism

1. primary_alcohol:NAD+ oxidoreductase
   aldehyde + NADH + H+ <-> a primary alcohol + NAD+  (cytoplasm)
   Genes: XNR_RS12315 or XNR_RS28890
2. aldehyde:NAD+ oxidoreductase
   NAD+ + H2O + aldehyde <-> fatty acid + 2 H+ + NADH  (cytoplasm)
   Genes: XNR_RS19840
Subsystem: Fatty acid degradation

1. R05961
   D-Galactose + lactosyl-N-acylsphingosine <-> alpha-D-galactosyl-(1->4)-beta-D-galactosyl-(1->4)-D-glucosyl-(1<->1)-ceramide + H2O  (cytoplasm)
   Genes: XNR_RS13925
2. R05963_c
   N-acetyl-beta-D-galactosaminyl-(1->3)-alpha-D-galactosyl-(1->4)-beta-D-galactosyl-(1->4)-beta-D-glucosyl-(1<->1)-ceramide + H2O <-> alpha-D-galactosyl-(1->4)-beta-D-galactosyl-(1->4)-D-glucosyl-(1<->1)-ceramide + N-acetyl-D-galactosamine  (cytoplasm)
   Genes: XNR_RS10365 or XNR_RS21250
Subsystem: Glycosphingolipid biosynthesis - globo series

1. R09323
   H2O + MNXM9268 <-> MNXM9294 + N-Acetyl-D-glucosamine  (cytoplasm)
   Genes: XNR_RS10365 or XNR_RS21250
Subsystem: Various types of N-glycan biosynthesis

1. rxn07724
   Trans-2-all-cis-6,9,12,15,18,21-tetracosaheptaenoyl-CoA + FADH2 <-> (6Z,9Z,12Z,15Z,18Z,21Z)-tetracosahexaenoyl-CoA + FAD  (cytoplasm)
   Genes: XNR_RS11615 or XNR_RS28435
2. rxn07740
   (2E,6Z,9Z,12Z,15Z,18Z)-Tetracosahexa-2,6,9,12,15,18-enoyl-CoA + FADH2 <-> FAD + (6Z,9Z,12Z,15Z,18Z)-tetracosapentaenoyl-CoA  (cytoplasm)
   Genes: XNR_RS11615 or XNR_RS28435
Subsystem: Biosynthesis of unsaturated fatty acids

1. cholesterol:NAD+ 3-oxidoreductase;
   cholest-4-en-3-one + H+ + NADH <-> NAD+ + cholesterol  (cytoplasm)
   Genes: XNR_RS19730
2. 5-androstene-3,17-dione delta5-delta4-isomerase
   androstenedione <-> 5-androstene-3,17-dione  (cytoplasm)
   Genes: XNR_RS19730
Subsystem: Steroid degradation

1. alkanesulfonate, reduced-FMN:oxygen oxidoreductase
   Sulfite + 2 H+ + H2O + aldehyde + FMN <-> an alkanesulfonate + O2 + Reduced FMN  (cytoplasm)
   Genes: XNR_RS00815
Subsystem: Sulfur metabolism

1. D-Glucuronolactone:NAD+ oxidoreductase
   3 H+ + NADH + D-Glucarate <-> D-glucurono-6,3-lactone + 2 H2O + NAD+  (cytoplasm)
   Genes: XNR_RS19840
2. rxn07486
   a [protein]-L-histidine + L-ascorbate 6-phosphate <-> Protein N(pi)-phospho-L-histidine + Monodehydroascorbate  (cytoplasm)
   Genes: XNR_RS01520 and XNR_RS11840
Subsystem: Ascorbate and aldarate metabolism

1. (3S)-3-hydroxyacyl-CoA hydro-lyase
   2,3-didehydroadipoyl-CoA + H2O <-> (3S)-3-Hydroxyadipyl-CoA  (cytoplasm)
   Genes: XNR_RS00725
2. 2-phenylacetamide amidohydrolase
   2-phenylacetamide + H2O <-> Ammonium + Phenylacetic acid  (cytoplasm)
   Genes: XNR_RS08575
Subsystem: Phenylalanine metabolism

1. R07620
   Dolichyl phosphate D-mannose + a [protein]-L-serine <-> MNXM7893 + a dolichyl phosphate  (cytoplasm)
   Genes: XNR_RS10380
Subsystem: Other types of O-glycan biosynthesis

1. sedoheptulose-7-phosphate:D-glyceraldehyde-3-phosphate glycolaldehydetransferase;
   Sedoheptulose 7-phosphate + 1-deoxy-1-imino-D-erythrose 4-phosphate <-> D-ribose 5-phosphate + 3-amino-3-deoxy-D-fructose 6-phosphate  (cytoplasm)
   Genes: XNR_RS01205 or XNR_RS01200
Subsystem: Biosynthesis of ansamycins

1. AMID5
   acrylamide + H2O <-> Ammonium + acrylate  (cytoplasm)
   Genes: XNR_RS08575
Subsystem: Styrene degradation

1. (2S,3R)-3-hydroxybutane-1,2,3-tricarboxylate pyruvate-lyase (succinate-forming)
   Pyruvate + Succinate <-> (2S,3R)-3-hydroxybutane-1,2,3-tricarboxylate  (cytoplasm)
   Genes: XNR_RS00715
2. 2-Hydroxybutane-1,2,3-tricarboxylate hydro-lyase
   2-methylcitrate(3-) <-> (Z)-but-2-ene-1,2,3-tricarboxylate + H2O  (cytoplasm)
   Genes: XNR_RS00710
Subsystem: Propanoate metabolism

1. acetyl-CoA:2,4-diamino-6-nitrotoluene N-acetyltransferase
   2,4-Diamino-6-nitrotoluene + Acetyl-CoA <-> CoA + 4-Acetamido-2-amino-6-nitrotoluene  (cytoplasm)
   Genes: XNR_RS21645 or XNR_RS08255
Subsystem: Nitrotoluene degradation

1. 3-hydroxy-5-methylhex-4-enoyl-CoA hydro-lyase
   H2O + (2E)-5-methylhexa-2,4-dienoyl-CoA <-> 3-hydroxy-5-methylhex-4-enoyl-CoA  (cytoplasm)
   Genes: XNR_RS00725
Subsystem: Geraniol degradation

1. 3-Hydroxypropionyl-CoA hydro-lyase
   H2O + acryloyl-CoA(4-) <-> 3-hydroxypropanoyl-CoA(4-)  (cytoplasm)
   Genes: XNR_RS00725
2. 3-aminopropanal:NAD+ oxidoreductase
   NAD+ + 3-ammoniopropanal + H2O <-> beta-Alanine + 2 H+ + NADH  (cytoplasm)
   Genes: XNR_RS19840
Subsystem: beta-Alanine metabolism

1. O-Phospho-4-hydroxy-L-threonine phospho-lyase (adding water)
   H2O + O-Phospho-4-hydroxy-L-threonine <-> Phosphate + 4-Hydroxy-L-threonine  (cytoplasm)
   Genes: XNR_RS06940
Subsystem: Vitamin B6 metabolism

1. Thiamin:beta 2-methyl-4-aminopyrimidine-5-methenyltransferase
   5-(2-hydroxyethyl)-4-methylthiazole + 1-[(4-amino-2-methylpyrimidin-5-yl)methyl]pyridinium <-> pyridine + Thiamin  (cytoplasm)
   Genes: XNR_RS09120 or XNR_RS00785 or XNR_RS11920 or XNR_RS05120 or XNR_RS09260
2. Thiamin-triphosphate phosphohydrolase
   Phosphate + H+ + Thiamine diphosphate <-> thiamine(1+) triphosphate(4-) + H2O  (cytoplasm)
   Genes: XNR_RS21490
Subsystem: Thiamine metabolism

1. 4-Trimethylammoniobutanal:NAD+ 1-oxidoreductase;
   4-trimethylammoniobutanal + NAD+ + H2O <-> 2 H+ + 4-(trimethylammonio)butanoate + NADH  (cytoplasm)
   Genes: XNR_RS19840
Subsystem: Lysine degradation

1. D-Fructose 6-phosphate:D-glyceraldehyde-3-phosphate glycolaldehyde transferase
   D-glyceraldehyde 3-phosphate + D-Fructose 6-phosphate <-> D-Xylulose 5-phosphate + D-Erythrose 4-phosphate  (cytoplasm)
   Genes: XNR_RS01205 or XNR_RS01200
Subsystem: Carbon fixation in photosynthetic organisms

1. [poly-N-acetyl-D-glucosaminyl-(1->4)-(N-acetyl-D-muramoylpentapeptide)]-diphosphoundecaprenol:[N-acetyl-D-glucosaminyl-(1->4)-N-acetyl-D-muramoylpentapeptide]-diphosphoundecaprenol polysaccharidetransferase;
   ditrans,octacis-undecaprenyl diphosphate <-> Undecaprenyl-diphospho-N-acetylmuramoyl-(N-acetylglucosamine)-L-ala-D-glu-meso-2,6-diaminopimeloyl-D-ala-D-ala + [GlcNAc-(1->4)-Mur2Ac(oyl-L-Ala-g-D-Glu-A2pm-D-Ala-D-Ala)]n-diphosphoundecaprenol  (cytoplasm)
   Genes: XNR_RS08780 or XNR_RS10405
2. UDP-N-acetyl-D-glucosamine:N-acetyl-alpha-D-muramyl(oyl-L-Ala-gamma-D-Glu-L-Lys-D-Ala-D-Ala)-diphosphoundecaprenol 4-beta-N-acetylglucosaminlytransferase
   undecaprenyldiphosphonato-N-acetyl-(N-acetylglucosaminyl)muramoyl-L-alanyl-gamma-D-glutamyl-L-lysyl-D-alanyl-D-alanine + H+ + UDP <-> UDP-N-acetyl-D-glucosamine + undecaprenyldiphosphonato-N-acetylmuramoyl-L-alanyl-D-gamma-glutamyl-L-lysyl-D-alanyl-D-alanine  (cytoplasm)
   Genes: XNR_RS21760
Subsystem: Peptidoglycan biosynthesis

1. D-Galactosyl-N-acetyl-D-galactosaminyl-(N-acetylneuraminyl)-D-
   D-Galactosyl-N-acetyl-D-galactosaminyl-(N-acetylneuraminyl)-D-galactosyl-D-glucosylceramide + H2O <-> beta-D-GalNAc-(1->4)-[alpha-Neu5Ac-(2->3)]-beta-D-Gal-(1->4)-beta-D-Glc-(1<->1')-Cer + D-Galactose  (cytoplasm)
   Genes: XNR_RS02555 or XNR_RS08350
2. N-Acetyl-D-galactosaminyl-(N-acetylneuraminyl)-D-galactosyl-D-
   beta-D-GalNAc-(1->4)-[alpha-Neu5Ac-(2->3)]-beta-D-Gal-(1->4)-beta-D-Glc-(1<->1')-Cer + H2O <-> alpha-N-acetylneuraminyl-(2->3)-alpha-D-galactosyl-(1->4)-beta-D-glucosyl-(1<->1)-ceramide + N-acetyl-D-galactosamine  (cytoplasm)
   Genes: XNR_RS10365 or XNR_RS21250
Subsystem: Glycosphingolipid biosynthesis - ganglio series

1. 1D-myo-inositol 4-phosphate phosphohydrolase
   1D-myo-inositol 4-phosphate(2-) + H2O <-> Phosphate + myo-Inositol  (cytoplasm)
   Genes: XNR_RS02375
Subsystem: Inositol phosphate metabolism

1. 1D-myo-inositol 3-phosphate phosphohydrolase
   1D-myo-inositol 3-phosphate(2-) + H2O <-> myo-Inositol + Phosphate  (cytoplasm)
   Genes: XNR_RS02375
2. dTDP-4-dehydro-6-deoxy-alpha-D-glucose 3,5-epimerase;
   dTDP-4-dehydro-6-deoxy-alpha-D-glucose <-> dTDP-4-dehydro-6-deoxy-beta-L-mannose  (cytoplasm)
   Genes: XNR_RS02820
Subsystem: Streptomycin biosynthesis

1. propanoyl-CoA:(2S)-methylmalonyl-CoA malonyltransferase (cyclizing);
   6 (S)-Methylmalonyl-CoA + Propanoyl-CoA + 12 H+ + 6 NADPH <-> 6 CO2 + 7 CoA + 6 NADP+ + H2O + 6-deoxyerythronolide B  (cytoplasm)
   Genes: XNR_RS29015 or XNR_RS29035 or XNR_RS29030 or XNR_RS29020
Subsystem: Biosynthesis of 12-, 14- and 16-membered macrolides

1. (3S)-3-hydroxyacyl-CoA hydro-lyase
   H2O + trans-2,3-didehydroacyl-CoA <-> (S)-3-hydroxyacyl-CoA(4-)  (cytoplasm)
   Genes: XNR_RS00725
Subsystem: Fatty acid elongation

1. Penicillin hydrolase
   H2O + penicillin <-> penicilloic acid  (cytoplasm)
   Genes: XNR_RS04865 or XNR_RS11745 or XNR_RS14655 or XNR_RS21320 or XNR_RS04670 or XNR_RS10410
Subsystem: Penicillin and cephalosporin biosynthesis

1. GTP:2-phospho-L-lactate guanylyltransferase
   GTP + (2S)-2-phospholactate + H+ <-> L-lactyl-2-diphospho-5'-guanosine + Diphosphate  (cytoplasm)
   Genes: XNR_RS06205 or XNR_RS12130
Subsystem: Methane metabolism

1. selenophosphate:L-seryl-tRNASec selenium transferase
   L-selenocysteinyl-tRNA(Sec) + Phosphate + H+ <-> selenophosphate + L-seryl-tRNA(Sec)  (cytoplasm)
   Genes: XNR_RS20570
2. ATP:selenide, water phosphotransferase
   H2O + ATP + hydrogen selenide <-> selenophosphate + H+ + Phosphate + AMP  (cytoplasm)
   Genes: XNR_RS20565
Subsystem: Selenocompound metabolism

1. rxn07730
   1,7-dimethylxanthine <-> 5-acetamido-6-formamido-3-methyluracil  (cytoplasm)
   Genes: XNR_RS21645 or XNR_RS08255
Subsystem: Caffeine metabolism

1. Acylamide aminohydrolase
   H2O + benzamide <-> benzoate + Ammonium  (cytoplasm)
   Genes: XNR_RS08575
Subsystem: Aminobenzoate degradation

1. S-Aminomethyldihydrolipoylprotein:(6S)-tetrahydrofolate aminomethyltransferase (ammonia-forming)
   5,10-Methenyltetrahydrofolate + H2O <-> H+ + 5-Formyltetrahydrofolate  (cytoplasm)
   Genes: XNR_RS16560
Subsystem: One carbon pool by folate

1. 3,4-dihydroxyphenylethyleneglycol:NAD+ oxidoreductase
   3,4-dihydroxyphenylethyleneglycol + NAD+ <-> NADH + H+ + 3,4-dihydroxymandelaldehyde  (cytoplasm)
   Genes: XNR_RS12315 or XNR_RS28890
Subsystem: Tyrosine metabolism

1. squalene mutase (cyclizing)
   squalene <-> hop-22(29)-ene  (cytoplasm)
   Genes: XNR_RS01310
Subsystem: Sesquiterpenoid and triterpenoid biosynthesis

1. phosphatidylcholine 2-acylhydrolase
   phosphatidylcholine + H2O <-> LPC + arachidonate  (cytoplasm)
   Genes: XNR_RS02485 or XNR_RS27535 or XNR_RS22330 or XNR_RS09850 or XNR_RS08755 or XNR_RS12360 or XNR_RS11405 or XNR_RS02435 or XNR_RS05475 or XNR_RS01275 or XNR_RS25305
Subsystem: Arachidonic acid metabolism

1. phosphatidylcholine 2-acylhydrolase
   phosphatidylcholine + H2O <-> linoleate + LPC  (cytoplasm)
   Genes: XNR_RS02485 or XNR_RS27535 or XNR_RS22330 or XNR_RS09850 or XNR_RS08755 or XNR_RS12360 or XNR_RS11405 or XNR_RS02435 or XNR_RS05475 or XNR_RS01275 or XNR_RS25305
Subsystem: Linoleic acid metabolism